Arginine and proline metabolism in Saccharomyces cerevisiae S288C
Subsystem of The Consensus Genome-Scale Metabolic Model of Yeast (hongzhonglu/digital_cell_course), a genome-scale metabolic model of Saccharomyces cerevisiae S288C. It holds 26 reactions and 15 genes.

1. adenosylmethionine decarboxylase (r_0145), EC 4.1.1.50
   H+ + S-adenosyl-L-methionine → CO2 + S-adenosylmethioninamine  (cytoplasm)
   Genes: SPE2 [YOL052C]
   Evidence: PMID 3087344
   KEGG R00178; MetaNetX MNXR95455

2. spermidine synthase (r_1001), EC 2.5.1.16
   putrescine + S-adenosylmethioninamine → 5'-S-methyl-5'-thioadenosine + H+ + spermidine  (cytoplasm)
   Genes: SPE3 [YPR069C]
   KEGG R01920; MetaNetX MNXR95860

3. deoxyhypusine synthase, cytosolic/mitochondrial (r_0331), EC 2.5.1.46
   H2O [cytoplasm] + spermidine [cytoplasm] + ubiquinone-6 [mitochondrion] → 4-aminobutanal [cytoplasm] + trimethylenediamine [cytoplasm] + ubiquinol-6 [mitochondrion]
   Genes: DYS1 [YHR068W]
   MetaNetX MNXR136013

4. 4-Aminobutyraldehyde:NAD+ oxidoreductase (r_4292), EC 1.2.1.3
   4-aminobutanal + H2O + NADP(+) ⇌ gamma-aminobutyrate + 2 H+ + NADPH  (cytoplasm)
   Genes: HFD1 [YMR110C]
   KEGG R01986; MetaNetX MNXR94991
   Note: added after new annotation (PR #142)

5. 4-aminobutanal:NAD+ 1-oxidoreductase; 4-aminobutyraldehyde:NAD+ oxidoreductase (r_4293), EC 1.2.1.3
   4-aminobutanal + H2O + NAD → gamma-aminobutyrate + 2 H+ + NADH  (cytoplasm)
   Genes: HFD1 [YMR110C]
   KEGG R02549; MetaNetX MNXR95191
   Note: added after new annotation (PR #142)

6. spermine synthase (r_1002), EC 2.5.1.22
   S-adenosylmethioninamine + spermidine → 5'-S-methyl-5'-thioadenosine + H+ + spermine  (cytoplasm)
   Genes: SPE4 [YLR146C]
   KEGG R02869; MetaNetX MNXR96042

7. poylamine oxidase (r_0937), EC 1.5.3.17
   H2O + oxygen + spermine → 3-aminopropanal + hydrogen peroxide + spermidine  (cytoplasm)
   Genes: FMS1 [YMR020W]
   Evidence: PMID 12670477
   KEGG R09076; MetaNetX MNXR103059

8. spermidine acetyltransferase (r_2050)
   acetyl-CoA + spermidine → CoA + H+ + N(1)-acetylspermidine  (cytoplasm)
   MetaNetX MNXR104491

9. diamine transaminase (r_1739)
   acetyl-CoA + spermine → CoA + H+ + N(1)-acetylspermine  (cytoplasm)
   Genes: PAA1 [YDR071C]
   MetaNetX MNXR97455

10. L-1-pyrroline-3-hydroxy-5-carboxylate dehydrogenase (r_0672), EC 1.2.1.88
   1-pyrroline-3-hydroxy-5-carboxylic acid + 2 H2O + NAD ⇌ erythro-4-hydroxy-L-glutamic acid + H+ + NADH  (mitochondrion)
   Genes: PUT2 [YHR037W]
   KEGG R04444; MetaNetX MNXR102616

11. L-4-hydroxyglutamate semialdehyde dehydrogenase (r_0673), EC 1.2.1.88
   H2O + L-4-hydroxyglutamic semialdehyde + NAD ⇌ erythro-4-hydroxy-L-glutamic acid + 2 H+ + NADH  (mitochondrion)
   Genes: PUT2 [YHR037W]
   KEGG R05051; MetaNetX MNXR95015

12. L-erythro-4-hydroxyglutamate:2-oxoglutarate aminotransferase (r_0682), EC 2.6.1.1
   2-oxoglutarate + erythro-4-hydroxy-L-glutamic acid → 4-hydroxy-2-oxoglutarate + L-glutamate  (mitochondrion)
   Genes: AAT1 [YKL106W]
   KEGG R03266; MetaNetX MNXR97908

13. L-erythro-4-hydroxyglutamate:2-oxoglutarate aminotransferase (r_0681), EC 2.6.1.1
   2-oxoglutarate + erythro-4-hydroxy-L-glutamic acid → 4-hydroxy-2-oxoglutarate + L-glutamate  (cytoplasm)
   Genes: AAT2 [YLR027C]
   KEGG R03266; MetaNetX MNXR97908

14. glutamate 5-kinase (r_0468), EC 2.7.2.11
   ATP + L-glutamate → ADP + L-gamma-glutamyl phosphate  (cytoplasm)
   Genes: PRO1 [YDR300C]
   KEGG R00239; MetaNetX MNXR100277

15. glutamate-5-semialdehyde dehydrogenase (r_0473), EC 1.2.1.41
   H+ + L-gamma-glutamyl phosphate + NADPH → L-glutamic 5-semialdehyde + NADP(+) + phosphate  (cytoplasm)
   Genes: PRO2 [YOR323C]
   KEGG R03313; MetaNetX MNXR99896

16. L-glutamate 5-semialdehyde dehydratase (r_1887)
   L-glutamic 5-semialdehyde ⇌ 1-pyrroline-5-carboxylate + H+ + H2O  (cytoplasm)
   KEGG R03314; MetaNetX MNXR99897

17. pyrroline-5-carboxylate reductase (r_0957), EC 1.5.1.2
   1-pyrroline-5-carboxylate + 2 H+ + NADPH → L-proline + NADP(+)  (cytoplasm)
   Genes: PRO3 [YER023W]
   KEGG R01251; MetaNetX MNXR102302

18. L-erythro-4-hydroxyglutamate:2-oxoglutarate aminotransferase (r_0683), EC 2.6.1.1
   2-oxoglutarate + erythro-4-hydroxy-L-glutamic acid → 4-hydroxy-2-oxoglutarate + L-glutamate  (peroxisome)
   Genes: AAT2 [YLR027C]
   KEGG R03266; MetaNetX MNXR97908

19. ornithine decarboxylase (r_0817), EC 4.1.1.17
   H+ + ornithine → CO2 + putrescine  (cytoplasm)
   Genes: SPE1 [YKL184W]
   KEGG R00670; MetaNetX MNXR102209

20. ornithine transaminase (r_0819), EC 2.6.1.13
   2-oxoglutarate + ornithine → L-glutamate + L-glutamic 5-semialdehyde  (cytoplasm)
   Genes: CAR2 [YLR438W]
   KEGG R00667; MetaNetX MNXR102220

21. L-1-pyrroline-3-hydroxy-5-carboxylate spontaneous conversion to L-4-hydroxyglutamate semialdehyde (r_1871)
   1-pyrroline-3-hydroxy-5-carboxylic acid + H+ + H2O → L-4-hydroxyglutamic semialdehyde  (mitochondrion)

22. N4-Acetylaminobutanal:NAD+ oxidoreductase (r_4302), EC 1.2.1.3
   H2O + NAD + N4-Acetylaminobutanal ⇌ 2 H+ + NADH + 4-Acetamidobutanoate  (cytoplasm)
   Genes: HFD1 [YMR110C]
   KEGG R05050; MetaNetX MNXR101805
   Note: added after new annotation (PR #142)

23. R07420 (r_4363)
   N-phosphocreatine → phosphate + creatinine  (cytoplasm)
   KEGG R07420; MetaNetX MNXR111061
   Note: added after the Biolog update (PR #149); seed:rxn05129;N-phosphocreatine_P Source

24. ATP:L-arginine Nomega-phosphotransferase (r_4366), EC 2.7.3.3
   ADP + H+ + N(omega)-phospho-L-arginine ⇌ ATP + L-arginine  (cytoplasm)
   KEGG R00554; MetaNetX MNXR95943
   Note: added after the Biolog update (PR #149); rhea:22940;N(omega)-phospho-L-arginine_P Source

25. L-hydroxyproline reductase (NADP) (r_0687), EC 1.5.1.2
   1-pyrroline-3-hydroxy-5-carboxylic acid + 2 H+ + NADPH → NADP(+) + trans-4-hydroxy-L-proline  (cytoplasm)
   Genes: PRO3 [YER023W]
   KEGG R03293; MetaNetX MNXR100699

26. trans-4-hydroxy-L-proline dehydrogenase (r_4760), EC 1.5.1.2
   NAD + trans-4-hydroxy-L-proline ⇌ 1-pyrroline-3-hydroxy-5-carboxylic acid + 2 H+ + NADH  (cytoplasm)
   Genes: PRO3 [YER023W]
   KEGG R03291; MetaNetX MNXR100698
   Note: New rxns from databases curation (PR #304)

Genes: SPE2, DYS1, PRO1, PRO2, PUT2, AAT2, AAT1, PRO3, SPE1, CAR2, FMS1, SPE3, SPE4, PAA1, HFD1